# Glyoxylate and dicarboxylate metabolism - Streptococcus pyogenes NZ131 (serotype M49)
KEGG pathway soz00630
Organism: Streptococcus pyogenes NZ131 (serotype M49) (Prokaryotes > Bacteria > Bacilli > Streptococcus)
The steps and any description are KEGG's general ones. This genome's genes are matched to them by orthology.
Class: Metabolism > Carbohydrate metabolism

Reactions
- Acetyl-CoA => Acetoacetyl-CoA. 2 Acetyl-CoA <=> CoA + Acetoacetyl-CoA (R00238, EC 2.3.1.9). Catalysed by acetyl-CoA C-acetyltransferase: atoB (Spy49_1268), Spy49_0440, Spy49_0123.
- Glycine => L-Serine. 5,10-Methylenetetrahydrofolate + Glycine + H2O <=> Tetrahydrofolate + L-Serine (R00945, EC 2.1.2.1). Catalysed by glycine hydroxymethyltransferase: Spy49_0898.
- Glycine => Ammonia. Glycine + Tetrahydrofolate + NAD+ <=> 5,10-Methylenetetrahydrofolate + Ammonia + CO2 + NADH + H+ (R01221, EC 1.4.1.27). Catalysed by dihydrolipoyl dehydrogenase: acoL (Spy49_0810).
- L-Glutamate => L-Glutamine. ATP + L-Glutamate + Ammonia <=> ADP + Orthophosphate + L-Glutamine (R00253, EC 6.3.1.2). Catalysed by glutamine synthetase: glnA (Spy49_1550c).
- D-Glycerate => 2-Phospho-D-glycerate. D-Glycerate + ATP <=> 2-Phospho-D-glycerate + ADP (R08572, EC 2.7.1.165). Catalysed by glycerate 2-kinase: Spy49_1571c.
- 4-Hydroxy-2-oxoglutarate <=> Pyruvate + Glyoxylate (R00470, EC 4.1.3.42). Catalysed by 2-dehydro-3-deoxyphosphogluconate aldolase / (4S)-4-hydroxy-2-oxoglutarate aldolase: kdgA (Spy49_0533).

Compounds on the reference map, across all species
Oxygen; CO2; Ammonia; Pyruvate; Acetyl-CoA; L-Glutamate; 2-Oxoglutarate; Hydrogen peroxide; Oxaloacetate; Glycine; Succinate; Glyoxylate; Formate; L-Glutamine; L-Serine; Succinyl-CoA; Propanoyl-CoA; Butanoyl-CoA; (S)-Malate; Citrate; Glycolate; Hydroxypyruvate; 3-Phospho-D-glycerate; Oxalate; D-Glycerate; Glycolaldehyde; Isocitrate; Oxalyl-CoA; Acetoacetyl-CoA; cis-Aconitate; meso-Tartaric acid; 2-Phospho-D-glycerate; (S)-Methylmalonyl-CoA; Formyl-CoA; Crotonoyl-CoA; Pentanoyl-CoA; (R,R)-Tartaric acid; Dihydroxyfumarate; 2-Phosphoglycolate; 4-Hydroxy-2-oxoglutarate; 2-Hydroxy-3-oxopropanoate; D-Ribulose 1,5-bisphosphate; (R)-Methylmalonyl-CoA; Ethylene glycol; Mesaconate; 3-Ethylmalate; 3-Oxalomalate; 3-Propylmalate; Formyl phosphate; 2-Hydroxy-3-oxoadipate; 2-Hydroxy-3-oxosuccinate; trans-2,3-Epoxysuccinate; (R)-3-Hydroxybutanoyl-CoA; L-threo-3-Methylaspartate; L-Malyl-CoA; L-erythro-3-Methylmalyl-CoA; 2-Methylfumaryl-CoA; N-Formylderivatives; (2S)-Ethylmalonyl-CoA; (2S)-Methylsuccinyl-CoA; (2R)-Ethylmalonyl-CoA
